One subsystem of iHsaEC21_CLEAN_with_HMPV_VBOF (MSBIDynamics/HMPV-Host-VBOF), a genome-scale metabolic model of an organism or community that the file does not name: 11 reactions and 12 genes.
The model file names no subsystems; reactions are grouped by the subsystem or pathway that their identifiers have in BiGG, VMH, KEGG or MetaCyc, so a group may be only a fragment of its pathway.

- an L-arginyl-[tRNAArg] + an N-terminal 3-sulfino-L-alanyl-[protein] <=> a tRNAArg + an N-terminal L-arginiyl-3-sulfino-L-alanyl-[protein] + H+ in the CCO-CYTOSOL. RXN-17890 (EC 2.3.2.8), encoded by (ATE1 [HS03017] and HS11893) or (ATE1 [HS03017] and TRR1 [HS11873]) or (ATE1 [HS03017] and TRR3 [HS11874]).
- an L-arginyl-[tRNAArg] + an N-terminal 3-sulfo-L-alanyl-[protein] <=> a tRNAArg + an N-terminal L-arginiyl-3-sulfo-L-alanyl-[protein] + H+ in the CCO-CYTOSOL. RXN-17891 (EC 2.3.2.8), encoded by (ATE1 [HS03017] and HS11893) or (ATE1 [HS03017] and TRR1 [HS11873]) or (ATE1 [HS03017] and TRR3 [HS11874]).
- an L-arginyl-[tRNAArg] + an N-terminal L-aspartyl-[protein] <=> a tRNAArg + an N-terminal L-arginiyl-L-aspartyl-[protein] + H+ in the CCO-CYTOSOL. RXN-17889 (EC 2.3.2.8), encoded by (ATE1 [HS03017] and HS11893) or (ATE1 [HS03017] and TRR1 [HS11873]) or (ATE1 [HS03017] and TRR3 [HS11874]).
- an L-arginyl-[tRNAArg] + an N-terminal L-glutamyl-[protein] <=> a tRNAArg + an N-terminal L-arginiyl-L-glutamyl-[protein] + H+ in the CCO-CYTOSOL. RXN-17888 (EC 2.3.2.8), encoded by (ATE1 [HS03017] and HS11893) or (ATE1 [HS03017] and TRR1 [HS11873]) or (ATE1 [HS03017] and TRR3 [HS11874]).
- an N-terminal-L-methionyl-L-asparaginyl-[protein] + Acetyl-CoA <=> an N-terminal-Nalpha-acetyl-L-methionyl-L-asparaginyl-[protein] + CoA + H+ in the CCO-CYTOSOL. RXN-17850 (EC 2.3.1.254), encoded by NAA25 [HS12737] and NAA20 [HS10662].
- an N-terminal-Nalpha-acetyl-L-methionyl-L-asparaginyl-[protein] + H2O <=> N-acetyl-L-methionine + an N-terminal asparaginyl-[protein] in the CCO-CYTOSOL. RXN-17892 (EC 3.4.19.1), encoded by APEH [HS08997].
- an N-terminal Nalpha-acetyl-L-methionyl-L-glutaminyl-[protein] + H2O <=> N-acetyl-L-methionine + an N-terminal L-glutaminyl-[protein] in the CCO-CYTOSOL. RXN-17893 (EC 3.4.19.1), encoded by APEH [HS08997].
- an N-terminal L-glutaminyl-[protein] + H2O <=> an N-terminal L-glutamyl-[protein] + Ammonium in the CCO-CYTOSOL. RXN-17879 (EC 3.5.1.122), encoded by NTAQ1 [HS14634].
- an N-terminal asparaginyl-[protein] + H2O <=> an N-terminal L-aspartyl-[protein] + Ammonium in the CCO-CYTOSOL. RXN-17849 (EC 3.5.1.121), encoded by NTAN1 [HS14648].
- H2O + an N-terminal-L-methionyl-L-cysteinyl-[protein] <=> L-methionine + an N-terminal L-cysteinyl-[protein] in the CCO-CYTOSOL. RXN-17874 (EC 3.4.11.18), encoded by RNPEPL1 [HS06918] or METAP2 [HS03371] or METAP1 [HS08982].
- an N-terminal-L-methionyl-L-glutaminyl-[protein] + Acetyl-CoA <=> an N-terminal Nalpha-acetyl-L-methionyl-L-glutaminyl-[protein] + CoA + H+ in the CCO-CYTOSOL. RXN-17851 (EC 2.3.1.254), encoded by NAA25 [HS12737] and NAA20 [HS10662].

Subsystem: Arg/N-end rule pathway (eukaryotic)